A KEGG organism pathway
Organism: Acinetobacter baumannii AYE (Prokaryotes > Bacteria > other Gammaproteobacteria > Acinetobacter)
Genes are placed on KEGG's reference pathway by orthology. The organism may not use every step.

## Reaction sequence 1 (genes listed for only part of it)
Step 1: L-Aspartate => Iminoaspartate. L-Aspartate + Oxygen <=> Iminoaspartate + Hydrogen peroxide (R00481, EC 1.4.3.16). Catalysed by L-aspartate oxidase: nadB (ABAYE0935). Alternatively: L-Aspartate + NAD+ <=> Iminoaspartate + NADH + H+ (R07410, EC 1.4.1.21). Catalysed by aspartate dehydrogenase: ABAYE2838. Alternatively: L-Aspartate + NADP+ <=> Iminoaspartate + NADPH + H+ (R07407, EC 1.4.1.21). Catalysed by aspartate dehydrogenase: ABAYE2838.
Step 2: Iminoaspartate => Quinolinate. Quinolinate + 2 H2O + Orthophosphate <=> Iminoaspartate + Glycerone phosphate (R04292, EC 2.5.1.72). Catalysed by quinolinate synthase: nadA (ABAYE3104).
Step 3: Quinolinate => Nicotinate D-ribonucleotide. Nicotinate D-ribonucleotide + Diphosphate + CO2 <=> Quinolinate + 5-Phospho-alpha-D-ribose 1-diphosphate (R03348, EC 2.4.2.19). Catalysed by nicotinate-nucleotide pyrophosphorylase (carboxylating): nadC (ABAYE3823).
Step 4: Nicotinate D-ribonucleotide <=> Deamino-NAD+. Reaction R03005. No gene is listed for this step.
Step 5: Deamino-NAD+ => NAD+. ATP + Deamino-NAD+ + L-Glutamine + H2O <=> AMP + Diphosphate + NAD+ + L-Glutamate (R00257, EC 6.3.5.1). Catalysed by NAD+ synthase (glutamine-hydrolysing): ABAYE2955.

## Further reactions
  Succinate semialdehyde => Succinate. Succinate semialdehyde + NAD+ + H2O <=> Succinate + NADH + H+ (R00713, EC 1.2.1.16). Catalysed by succinate-semialdehyde dehydrogenase / glutarate-semialdehyde dehydrogenase: gabD (ABAYE0210), gabD (ABAYE2329), gabD (ABAYE2958).
  Succinate semialdehyde => Succinate. Succinate semialdehyde + NADP+ + H2O <=> Succinate + NADPH + H+ (R00714, EC 1.2.1.16, 1.2.1.79). Catalysed by succinate-semialdehyde dehydrogenase / glutarate-semialdehyde dehydrogenase: gabD.
  Nicotinate D-ribonucleotide <=> Nicotinate. Nicotinate D-ribonucleotide + Diphosphate + ADP + Orthophosphate <=> Nicotinate + 5-Phospho-alpha-D-ribose 1-diphosphate + ATP + H2O + H+ (R01724, EC 6.3.4.21). Catalysed by nicotinate phosphoribosyltransferase: pncB (ABAYE0102).
  Nicotinate D-ribonucleotide => Nicotinate D-ribonucleoside. Nicotinate D-ribonucleotide + H2O <=> Nicotinate D-ribonucleoside + Orthophosphate (R03346, EC 3.1.3.5). Catalysed by 5'-nucleotidase: conserved hypothetical protein (ABAYE1886); 5'/3'-nucleotidase: surE (ABAYE1047).
  Deamino-NAD+ => Nicotinate D-ribonucleotide. Deamino-NAD+ + H2O <=> AMP + Nicotinate D-ribonucleotide (R03004, EC 3.6.1.22, 3.6.1.9). Catalysed by NAD+ diphosphatase: ABAYE2666; nucleoside triphosphate diphosphatase: ABAYE3179.
  Nicotinamide => Nicotinate. Nicotinamide + H2O <=> Nicotinate + Ammonia (R01268, EC 3.5.1.19). Catalysed by nicotinamidase/pyrazinamidase: pncA (ABAYE0059).
  NAD+ => Nicotinamide D-ribonucleotide. NAD+ + H2O <=> AMP + Nicotinamide D-ribonucleotide (R00103, EC 3.6.1.22, 3.6.1.9). Catalysed by NAD+ diphosphatase: ABAYE2666; nucleoside triphosphate diphosphatase: ABAYE3179.
  NAD+ => NADP+. ATP + NAD+ <=> ADP + NADP+ (R00104, EC 2.7.1.23). Catalysed by NAD+ kinase: ABAYE1199.
  NAD+ <=> NADP+. NADPH + NAD+ <=> NADP+ + NADH (R00112, EC 1.6.1.1). Catalysed by NAD(P) transhydrogenase: sthA (ABAYE1147).
  NAD+ => Nicotinamide. NAD+ + Histone N6-acetyl-L-lysine + H2O <=> Nicotinamide + Histone-L-lysine + O-Acetyl-ADP-ribose + H+ (R10633, EC 2.3.1.286). Catalysed by NAD-dependent protein deacetylase/lipoamidase: npdA (ABAYE2104).
  NAD+ => Nicotinamide. NAD+ + Protein N6-acetyl-L-lysine + H2O <=> Nicotinamide + Protein lysine + O-Acetyl-ADP-ribose + H+ (R10634, EC 2.3.1.286). Catalysed by NAD-dependent protein deacetylase/lipoamidase: npdA.
  NAD+ <=> NADP+. NADPH + NAD+ + H+ <=> NADP+ + NADH + H+ (R13176, EC 7.1.1.1). Catalysed by proton-translocating NAD(P)+ transhydrogenase subunit alpha: pntA-2 (ABAYE3192), pntA-1 (ABAYE3193); proton-translocating NAD(P)+ transhydrogenase subunit beta: pntB (ABAYE3191).
  Nicotinamide D-ribonucleotide <=> Nicotinamide. Nicotinamide D-ribonucleotide + Diphosphate <=> Nicotinamide + 5-Phospho-alpha-D-ribose 1-diphosphate (R01271, EC 2.4.2.12). Catalysed by nicotinamide phosphoribosyltransferase: ABAYE1790.
  Nicotinamide D-ribonucleotide => Nicotinate D-ribonucleotide. Nicotinamide D-ribonucleotide + H2O <=> Nicotinate D-ribonucleotide + Ammonia (R02322, EC 3.5.1.42). Catalysed by nicotinamide-nucleotide amidase: conserved hypothetical protein (ABAYE2272), conserved hypothetical protein (ABAYE2582).
  Nicotinamide D-ribonucleotide => Nicotinamide-beta-riboside. Nicotinamide D-ribonucleotide + H2O <=> Nicotinamide-beta-riboside + Orthophosphate (R02323, EC 3.1.3.5). Catalysed by 5'-nucleotidase: conserved hypothetical protein; 5'/3'-nucleotidase: surE.

This pathway is Nicotinate and nicotinamide metabolism - Acinetobacter baumannii AYE.
KEGG pathway aby00760
Class: Metabolism > Metabolism of cofactors and vitamins
